A KEGG organism pathway
Organism: Vibrio parahaemolyticus O1:K33 CDC_K4557 (Prokaryotes > Bacteria > other Gammaproteobacteria > Vibrio)
Derived from the reference map by orthology, which does not show that the pathway is active here.

Reactions
* 1D-myo-Inositol 3-phosphate => myo-Inositol. 1D-myo-Inositol 3-phosphate + H2O <=> myo-Inositol + Orthophosphate (R01187, EC 3.1.3.25). Catalysed by myo-inositol-1(or 4)-monophosphatase: M636_18855.
* Inositol 1-phosphate => myo-Inositol. Inositol 1-phosphate + H2O <=> myo-Inositol + Orthophosphate (R01185, EC 3.1.3.25). Catalysed by myo-inositol-1(or 4)-monophosphatase: M636_18855.
* 3-Oxopropanoate => Acetyl-CoA. 3-Oxopropanoate + CoA + NAD+ <=> Acetyl-CoA + CO2 + NADH + H+ (R00705, EC 1.2.1.18, 1.2.1.27). Catalysed by malonate-semialdehyde dehydrogenase (acetylating) / methylmalonate-semialdehyde dehydrogenase: M636_02320, M636_04995.
* 3-Oxopropanoate => Acetyl-CoA. 3-Oxopropanoate + CoA + NADP+ <=> Acetyl-CoA + CO2 + NADPH + H+ (R00706, EC 1.2.1.18). Catalysed by malonate-semialdehyde dehydrogenase (acetylating) / methylmalonate-semialdehyde dehydrogenase: M636_02320, M636_04995.
* Glycerone phosphate => D-Glyceraldehyde 3-phosphate. D-Glyceraldehyde 3-phosphate <=> Glycerone phosphate (R01015, EC 5.3.1.1). Catalysed by triosephosphate isomerase (TIM): M636_20580.
* myo-Inositol 4-phosphate => myo-Inositol. myo-Inositol 4-phosphate + H2O <=> myo-Inositol + Orthophosphate (R01186, EC 3.1.3.25). Catalysed by myo-inositol-1(or 4)-monophosphatase: M636_18855.

Compounds on the reference map, across all species
Acetyl-CoA; D-Glucose 6-phosphate; Glycerone phosphate; D-Glyceraldehyde 3-phosphate; myo-Inositol; D-Glucuronate; 3-Oxopropanoate; D-Tagaturonate; 1,2-Diacyl-sn-glycerol; 2,4,6/3,5-Pentahydroxycyclohexanone; Inositol 1-phosphate; 1-Phosphatidyl-D-myo-inositol; Phytic acid; 1D-myo-Inositol 1,4-bisphosphate; 1D-myo-Inositol 1,3,4-trisphosphate; D-myo-Inositol 1,4,5-trisphosphate; 1D-myo-Inositol 1,3,4,5-tetrakisphosphate; 1-Phosphatidyl-1D-myo-inositol 4-phosphate; 1D-myo-Inositol 1,3,4,5,6-pentakisphosphate; myo-Inositol 4-phosphate; D-Bornesitol; L-Bornesitol; 1D-myo-Inositol 3-phosphate; D-myo-Inositol 1,3-bisphosphate; D-myo-Inositol 3,4-bisphosphate; 3D-3,5/4-Trihydroxycyclohexane-1,2-dione; 1D-myo-Inositol 1,3,4,6-tetrakisphosphate; 1D-myo-Inositol 3,4,5,6-tetrakisphosphate; 1-Phosphatidyl-1D-myo-inositol 3-phosphate; D-myo-Inositol 1,2,4,5,6-pentakisphosphate; Inositol 1,2,3,5,6-pentakisphosphate; 1-Phosphatidyl-D-myo-inositol 4,5-bisphosphate; Phosphatidylinositol-3,4,5-trisphosphate; scyllo-Inositol; 2-Deoxy-5-keto-D-gluconic acid; 2-Deoxy-5-keto-D-gluconic acid 6-phosphate; 1-Phosphatidyl-1D-myo-inositol 3,4-bisphosphate; 1D-myo-Inositol 1,4,5,6-tetrakisphosphate; 1-Phosphatidyl-1D-myo-inositol 3,5-bisphosphate; 1-Phosphatidyl-1D-myo-inositol 5-phosphate; 5-Deoxy-D-glucuronate; CDP-1L-myo-inositol; Bis(1L-myo-inositol)-3,1'-phosphate 1-phosphate; 1D-chiro-Inositol; 1-Keto-D-chiro-inositol; 3-Dehydro-scyllo-inosose; 5-Dehydro-L-gluconate

This pathway is Inositol phosphate metabolism - Vibrio parahaemolyticus O1:K33 CDC_K4557.
KEGG pathway vpk00562
Class: Metabolism > Carbohydrate metabolism

Related pathways
* Glycolysis / Gluconeogenesis; Citrate cycle (TCA cycle); Pentose and glucuronate interconversions; Glycerophospholipid metabolism
